Citric Acid Cycle in an organism or community that the file does not name
Subsystem of M_barkeri_model_iMG746_trimmed (PhysiCelldFBA/PhysiCelldFBA), a genome-scale metabolic model of an organism or community that the file does not name. It holds 9 reactions and 12 genes.

reaction | equation | compartment | EC | gene rule | PMID
FUM: fumarase | Fumarate + H2O ⇌ L-Malate | cytoplasm | 4.2.1.2 | Mbar_A0425 or (Mbar_A2417 and Mbar_A2418) | -
MDH: malate dehydrogenase | L-Malate + Nicotinamide-adenine-dinucleotide ⇌ H + Nicotinamide-adenine-dinucleotide--reduced + Oxaloacetate | cytoplasm | 1.1.1.299, 1.1.1.37 | Mbar_A1748 | -
CS: citrate synthase | Acetyl-CoA + H2O + Oxaloacetate → Citrate + Coenzyme-A + H | cytoplasm | 2.3.3.1, 2.3.3.16, 2.3.3.3 | Mbar_A0715 | -
ACONTa: citrate hydro-lyase (cis-aconitate-forming) | Citrate ⇌ H2O + cis-Aconitate | cytoplasm | 4.2.1.3 | Mbar_A0714 or (Mbar_A0244 and Mbar_A1961) | -
ACONTb: isocitrate hydro-lyase (cis-aconitate-forming) | Isocitrate ⇌ H2O + cis-Aconitate | cytoplasm | 4.2.1.3 | Mbar_A0714 or (Mbar_A0244 and Mbar_A1961) | -
OORr: 2 oxoglutarate synthase reversible | 2-Oxoglutarate + Coenzyme-A + 2 ferredoxin-oxidized-24Fe-4S ⇌ CO2 + 2 ferredoxin-reduced-24Fe-4S + H + Succinyl-CoA | cytoplasm | - | Mbar_A2214 and Mbar_A2215 | -
ICITRED: Isocitrate:NADP+ oxidoreductase (decarboxylating) | Isocitrate + Nicotinamide-adenine-dinucleotide-phosphate ⇌ H + Nicotinamide-adenine-dinucleotide-phosphate--reduced + Oxalosuccinate | cytoplasm | - | Mbar_A0623 | -
OSUCCL: Oxalosuccinate carboxy-lyase (2-oxoglutarate-forming) | H + Oxalosuccinate → 2-Oxoglutarate + CO2 | cytoplasm | - | Mbar_A0623 | -
PPC: PEP carboxylase | CO2 + H2O + Phosphoenolpyruvate → H + Oxaloacetate + Phosphate | cytoplasm | 4.1.1.31 | Mbar_A2632 | -